Brevundimonas-naejangsanensis (paromita98/RECONSTRUCTION-OF-GENOME-SCALE-METABOLIC-MODEL): UMP biosynthesis III
Organism: Brevundimonas naejangsanensis
7 reactions and 4 genes.

- H2O + 2 ATP + H2CO3 + L-Glutamine => Phosphate + 2 H+ + 2 ADP + Carbamoylphosphate + L-Glutamate in the cytosol. hydrogen-carbonate:L-glutamine amido-ligase (ADP-forming, carbamate-phosphorylating) (EC 6.3.5.5, 2.7.2.9), encoded by NZ_CP032707_1_1582541_1579290 and NZ_CP032707_1_1585996_1587114.
- Carbamoylphosphate + L-Aspartate <=> Phosphate + H+ + N-Carbamoyl-L-aspartate in the cytosol. Carbamoyl-phosphate:L-aspartate carbamoyltransferase (EC 2.1.3.2), no gene assigned.
- H2O + S-Dihydroorotate <=> H+ + N-Carbamoyl-L-aspartate in the cytosol. (S)-Dihydroorotate amidohydrolase (EC 3.5.2.3), encoded by NZ_CP032707_1_2622523_2621261.
- PRPP + Orotate => PPi + H+ + Orotidylic acid in the cytosol. Orotidine-5'-phosphate:diphosphate phospho-alpha-D-ribosyl-transferase (EC 2.4.2.10), encoded by NZ_CP032707_1_2976889_2976311.
- H+ + Orotidylic acid => CO2 + UMP in the cytosol. orotidine-5'-phosphate carboxy-lyase (UMP-forming) (EC 4.1.1.23), no gene assigned.
- NH3 + 2 ATP + H2CO3 => Phosphate + 2 H+ + 2 ADP + Carbamoylphosphate in the cytosol. rxn07456 (EC 6.3.5.5, 2.7.2.9), encoded by NZ_CP032707_1_1582541_1579290 and NZ_CP032707_1_1585996_1587114.
- PRPP + 5-FU => PPi + 5-Fluorouridine monophosphate in the cytosol. 5-fluorouridine monophosphate:diphosphate phospho-alpha-D-ribosyl-transferase (EC 2.4.2.10), encoded by NZ_CP032707_1_2976889_2976311.

Genes: NZ_CP032707_1_1582541_1579290, NZ_CP032707_1_1585996_1587114, NZ_CP032707_1_2976889_2976311, NZ_CP032707_1_2622523_2621261